N-glycan biosynthesis in Saccharomyces cerevisiae S288C
Subsystem of The Consensus Genome-Scale Metabolic Model of Yeast (hongzhonglu/digital_cell_course), a genome-scale metabolic model of Saccharomyces cerevisiae S288C. It holds 5 reactions and 16 genes.

1. alpha 1,2-mannosyltransferase (r_0192), EC 2.4.1.-
   beta-D-mannosyldiacetylchitobiosyldiphosphodolichol + GDP-alpha-D-mannose + H+ -> alpha-D-mannosyl-beta-D-mannosyldiacetylchitobiosyldiphosphodolichol + GDP  (Golgi)
   Genes: KTR4 or KTR3 or KRE2 or YUR1 or KTR2 or KTR5 or KTR1 or KTR6
   Evidence: PMID 14752117, 21623372, 8631921, 9020857
   Note: model.S(604,171) curated (PR #222)

2. dolichyl-phosphate D-mannosyltransferase (r_0361), EC 2.4.1.83
   dolichyl phosphate [cytoplasm] + GDP-alpha-D-mannose [cytoplasm] -> dolichyl D-mannosyl phosphate [endoplasmic reticulum] + GDP [cytoplasm] + H+ [cytoplasm]
   Genes: DPM1
   Note: model.S(601,318) curated (PR #222)

3. dolichyl-phosphate-mannose--protein mannosyltransferase (r_0362), EC 2.4.1.109
   dolichyl D-mannosyl phosphate -> dolichyl phosphate + mannan  (endoplasmic reticulum)
   Genes: (PMT2 and PMT1) or PMT5 or PMT4 or PMT3
   Note: model.S(602,319) curated (PR #222)

4. dolichyl beta-D-glucosyl phosphate:D-Glc-alpha-(1->3)-D-Glc-alpha-(1->3)-D-Man-alpha-(1->2)-D-Man-alpha-(1->2)-D-Man-alpha-(1->3)-[D-Man-alpha-(1->2)-D-Man-alpha-(1->3)-[D-Man-alpha-(1->2)-D-Man-alpha-(1->6)]-D-Man-alpha-(1->6)]-D-Man-beta-(1->4)-D-GlcNAc-beta-(1->4)-D-GlcNAc-diphosphodolichol alpha-1,2-glucosyltransferase (r_4253), EC 2.4.1.256
   H+ + Dolichyl beta-D-glucosyl phosphate + G10599 <-> dolichyl phosphate + G00008  (endoplasmic reticulum)
   Genes: DIE2
   Note: added after new annotation (PR #142) | model.S(602,3618) curated (PR #222)

5. UDPglucose:dolichyl-phosphate beta-D-glucosyltransferase (r_4328), EC 2.4.1.117
   dolichyl phosphate + UDP-D-glucose <-> 2 H+ + UDP + Dolichyl beta-D-glucosyl phosphate  (endoplasmic reticulum)
   Genes: ALG5
   Note: added after new annotation (PR #142) | MetaNetX ID curated (PR #220) | model.S(602,3689) curated (PR #222)

Genes: KTR4, KTR3, KRE2, YUR1, KTR2, KTR5, KTR1, KTR6, DPM1, PMT2, PMT1, PMT5, PMT4, PMT3, DIE2, ALG5